One subsystem of HS (PaulineGHG/aucomana), a genome-scale metabolic model of an organism or community that the file does not name: 8 reactions and 19 genes.

- 2 acetyl-CoA <=> CoA + acetoacetyl-CoA in the cytosol. acetyl-CoA acetyltransferase, encoded by (EcHS_A4068) or (EcHS_A1484) or (EcHS_A2493) or (EcHS_A2991) or (EcHS_A2365).
- (S)-3-hydroxybutanoyl-CoA + NAD+ <=> acetoacetyl-CoA + NADH + H+ in the cytosol. fatty oxidation complex, alpha subunit FadJ, encoded by (EcHS_A2492) or (EcHS_A4069) or (EcHS_A1482).
- (R)-methylmalonyl-CoA <=> succinyl-CoA in the cytosol. methylmalonyl-CoA mutase, encoded by EcHS_A3075.
- (S)-3-hydroxybutanoyl-CoA <=> H2O + crotonyl-CoA in the cytosol. (S)-3-hydroxybutanoyl-CoA dehydrogenase, encoded by (EcHS_A4452) or (EcHS_A2492).
- 3-oxopropanoate + NADPH + H+ => 3-hydroxypropanoate + NADP+ in the cytosol. 3-hydroxypropionate dehydrogenase (NADP+), encoded by EcHS_A1123.
- hydrogencarbonate + H+ <=> CO2 + H2O in the cytosol. carbonic anhydrase, encoded by (EcHS_A0404) or (EcHS_A0130) or (EcHS_A0039) or (EcHS_A1311).
- a [biotin carboxyl-carrier-protein dimer]-N6-biotinyl-L-lysine + hydrogencarbonate + ATP => phosphate + a [carboxyl-carrier protein dimer]-N6-carboxybiotinyl-L-lysine + ADP + H+ in the cytosol. acetyl-CoA carboxylase, biotin carboxylase, encoded by EcHS_A3448.
- acetyl-CoA + a [carboxyl-carrier protein dimer]-N6-carboxybiotinyl-L-lysine => malonyl-CoA + a [biotin carboxyl-carrier-protein dimer]-N6-biotinyl-L-lysine in the cytosol. acetyl-CoA carboxylase, carboxyl transferase, beta subunit, encoded by (EcHS_A2470) or (EcHS_A2467) or (EcHS_A0187) or (EcHS_A3448).

Subsystem: 3-hydroxypropanoate/4-hydroxybutanate cycle